One subsystem of Lactobacillus sp. UBA5814 (Tjmoutinho/Lactobacillus), a genome-scale metabolic model of Lactobacillus sp. UBA5814: 3 reactions and 1 gene.
The model file names no subsystems; reactions are grouped by the subsystem or pathway that their identifiers have in BiGG, VMH, KEGG or MetaCyc, so a group may be only a fragment of its pathway.

1. acetyl-CoA:propanoyl-CoA 2-C-acetyltransferase, EC 2.3.1.16, 2.3.1.9
   Acetyl-CoA + Propionyl-CoA <=> CoA + 2-Methylacetoacetyl-CoA  (cytosol)
   Genes: 1946730_._3_._peg_._195

2. L-Leucine:2-oxoglutarate aminotransferase, EC 2.6.1.42, 2.6.1.6, 2.6.1.67
   2-Oxoglutarate + L-Leucine => L-Glutamate + 4MOP  (cytosol)

3. L-Isoleucine:2-oxoglutarate aminotransferase, EC 2.6.1.42
   2-Oxoglutarate + L-Isoleucine => L-Glutamate + 3MOP  (cytosol)

Subsystem: Valine, leucine and isoleucine degradation